Organism: Bacteroides oleiciplenus YIT 12058
Category: Metabolite Pathway / Metabolic
Propagated by homology from SMP0001761

Description:
Phospholipids are membrane components in E. coli. The major phospholipids of E. coli are phosphatidylethanolamine, phosphatidylglycerol, and cardiolipin. All phospholipids contain sn-glycerol-3-phosphate esterified with fatty acids at the sn-1 and sn-2 positions. The reaction starts from a glycerone phosphate (dihydroxyacetone phosphate) produced in glycolysis. The glycerone phosphate is transformed into an sn-glycerol 3-phosphate (glycerol 3 phosphate) by NADPH-driven glycerol-3-phosphate dehydrogenase. sn-Glycerol 3-phosphate is transformed to a 1-acyl-sn-glycerol 3-phosphate (lysophosphatidic acid). This can be achieved by an sn-glycerol-3-phosphate acyltransferase that interacts either with a long-chain acyl-CoA or with an acyl-[acp]. The 1-acyl-sn-glycerol 3-phosphate is transformed into a 1,2-diacyl-sn-glycerol 3-phosphate (phosphatidic acid) through a 1-acylglycerol-3-phosphate O-acyltransferase. This compound is then converted into a CPD-diacylglycerol through a CTP phosphatidate cytididyltransferase. CPD-diacylglycerol can be transformed either into an L-1-phosphatidylserine or an L-1-phosphatidylglycerol-phosphate through a phosphatidylserine synthase or a phosphatidylglycerophosphate synthase, respectively. The L-1-phosphatidylserine transforms into L-1-phosphatidylethanolamine through a phosphatidylserine decarboxylase. On the other hand, L-1-phosphatidylglycerol-phosphate gets transformed into an L-1-phosphatidyl-glycerol through a phosphatidylglycerophosphatase. These 2 products combine to produce a cardiolipin and an ethanolamine. The L-1 phosphatidyl-glycerol can also interact with cardiolipin synthase resulting in a glycerol and a cardiolipin.

Pathway: Phospholipid Biosynthesis CL(10:0/12:0/10:0/12:0) (SMP0551732)